Pinene, camphor and geraniol degradation - Altererythrobacter sp. N1
KEGG pathway altn00907
Organism: Altererythrobacter sp. N1 (Prokaryotes > Bacteria > Alphaproteobacteria > Altererythrobacter)
The steps and any description are KEGG's general ones. This genome's genes are matched to them by orthology.
Only part of this genome's gene assignments is listed here.
Class: Metabolism > Metabolism of terpenoids and polyketides

Reactions:
  7-Methyl-3-oxo-6-octenoyl-CoA => 5-Methylhex-4-enoyl-CoA. 7-Methyl-3-oxo-6-octenoyl-CoA + CoA <=> 5-Methylhex-4-enoyl-CoA + Acetyl-CoA (R08091, EC 2.3.1.16). Catalysed by acetyl-CoA acyltransferase: LBX01_16245.
  (2E)-5-Methylhexa-2,4-dienoyl-CoA => 3-Hydroxy-5-methylhex-4-enoyl-CoA. (2E)-5-Methylhexa-2,4-dienoyl-CoA + H2O <=> 3-Hydroxy-5-methylhex-4-enoyl-CoA (R08093, EC 4.2.1.17). Catalysed by enoyl-CoA hydratase: LBX01_10430.
  5-Methyl-3-oxo-4-hexenoyl-CoA => 3-Methylcrotonyl-CoA. 5-Methyl-3-oxo-4-hexenoyl-CoA + CoA <=> 3-Methylcrotonyl-CoA + Acetyl-CoA (R08095, EC 2.3.1.16). Catalysed by acetyl-CoA acyltransferase: LBX01_16245.
  cis-2-Methyl-5-isopropylhexa-2,5-dienoyl-CoA => 3-Hydroxy-2,6-dimethyl-5-methylene-heptanoyl-CoA. cis-2-Methyl-5-isopropylhexa-2,5-dienoyl-CoA + H2O <=> 3-Hydroxy-2,6-dimethyl-5-methylene-heptanoyl-CoA (R06411, EC 4.2.1.17). Catalysed by enoyl-CoA hydratase: LBX01_10430.
  trans-2-Methyl-5-isopropylhexa-2,5-dienoyl-CoA => 3-Hydroxy-2,6-dimethyl-5-methylene-heptanoyl-CoA. trans-2-Methyl-5-isopropylhexa-2,5-dienoyl-CoA + H2O <=> 3-Hydroxy-2,6-dimethyl-5-methylene-heptanoyl-CoA (R06412, EC 4.2.1.17). Catalysed by enoyl-CoA hydratase: LBX01_10430.
